seed.pwy294 in an organism or community that the file does not name
Subsystem of Bacillota_E_sp_3 (MetabioinfomicsLab/Sanguineti_2025_code), a genome-scale metabolic model of an organism or community that the file does not name. It holds 4 reactions and 3 genes.

- Glyceraldehyde3-phosphate + Sedoheptulose7-phosphate <=> D-fructose-6-phosphate + D-Erythrose4-phosphate in the cytosol. sedoheptulose-7-phosphate:D-glyceraldehyde-3-phosphate glyceronetransferase (EC 2.2.1.2), encoded by mca_mca_bin_173119_contig_25245_1540_890.
- ATP + Formate + Tetrahydrofolate => ADP + Phosphate + 10-Formyltetrahydrofolate in the cytosol. Formate:tetrahydrofolate ligase (ADP-forming) (EC 6.3.4.3), encoded by mca_mca_bin_173119_contig_101853_488_2179.
- H2O + Glycine + 5-10-Methylenetetrahydrofolate <=> L-Serine + Tetrahydrofolate in the cytosol. 5,10-Methylenetetrahydrofolate:glycine hydroxymethyltransferase (EC 2.1.2.1), encoded by mca_mca_bin_173119_contig_4114_5_937.
- L-Serine + H4MPT => H2O + Glycine + 5,10-Methylenetetrahydromethanopterin in the cytosol. 5,10-methylenetetrahydromethanopterin:glycine hydroxymethyltransferase (EC 2.1.2.1), encoded by mca_mca_bin_173119_contig_4114_5_937. Closed in the default model.